A KEGG organism pathway
Organism: Streptomyces rutgersensis (Prokaryotes > Bacteria > Actinomycetota > Streptomyces)
Projected from a reference pathway through KEGG orthologs, so not all of it need apply to this organism.

Reaction sequence 1 (genes listed for only part of it)
1) trans-Cinnamate => cis-3-(3-Carboxyethenyl)-3,5-cyclohexadiene-1,2-diol. trans-Cinnamate + Oxygen + NADH + H+ <=> cis-3-(3-Carboxyethenyl)-3,5-cyclohexadiene-1,2-diol + NAD+ (R06783, EC 1.14.12.19). Catalysed by 3-phenylpropionate/trans-cinnamate dioxygenase ferredoxin reductase component: F0345_06235, F0345_07650; 3-phenylpropionate/trans-cinnamate dioxygenase ferredoxin component: F0345_05420.
2) cis-3-(3-Carboxyethenyl)-3,5-cyclohexadiene-1,2-diol => trans-2,3-Dihydroxycinnamate. Reaction R06785. No gene is listed for this step.
3) From the substrate of step 1: trans-Cinnamate => trans-3-Hydroxycinnamate. Reaction R06781. No gene is listed for this step.
4) trans-3-Hydroxycinnamate => trans-2,3-Dihydroxycinnamate. trans-3-Hydroxycinnamate + Oxygen + NADH + H+ <=> trans-2,3-Dihydroxycinnamate + H2O + NAD+ (R06787, EC 1.14.13.127). Catalysed by 3-(3-hydroxy-phenyl)propionate hydroxylase: F0345_22540.
5) trans-2,3-Dihydroxycinnamate => 2-Hydroxy-6-ketononatrienedioate. Reaction R06788. No gene is listed for this step.
6) 2-Hydroxy-6-ketononatrienedioate => 2-Hydroxy-2,4-pentadienoate. Reaction R06789. No gene is listed for this step.
7) 2-Hydroxy-2,4-pentadienoate => 4-Hydroxy-2-oxopentanoate. 2-Hydroxy-2,4-pentadienoate + H2O <=> 4-Hydroxy-2-oxopentanoate (R02601, EC 4.2.1.80). Catalysed by 2-keto-4-pentenoate hydratase: F0345_00720.
8) 4-Hydroxy-2-oxopentanoate => Acetaldehyde. Acetaldehyde + Pyruvate <=> 4-Hydroxy-2-oxopentanoate (R00750, EC 4.1.3.39). Catalysed by 4-hydroxy 2-oxovalerate aldolase: dmpG (F0345_00815).
9) Acetaldehyde => Acetyl-CoA. Acetaldehyde + CoA + NAD+ <=> Acetyl-CoA + NADH + H+ (R00228, EC 1.2.1.10). Catalysed by acetaldehyde dehydrogenase: F0345_00820.

Further reactions
  2-Oxo-2,3-dihydrofuran-5-acetate => 3-Oxoadipate. 2-Oxo-2,3-dihydrofuran-5-acetate + H2O <=> 3-Oxoadipate (R02991, EC 3.1.1.24). Catalysed by 3-oxoadipate enol-lactonase / 4-carboxymuconolactone decarboxylase: F0345_24885.
  2-Carboxy-2,5-dihydro-5-oxofuran-2-acetate => 2-Oxo-2,3-dihydrofuran-5-acetate. 2-Carboxy-2,5-dihydro-5-oxofuran-2-acetate <=> 2-Oxo-2,3-dihydrofuran-5-acetate + CO2 (R03470, EC 4.1.1.44). Catalysed by 3-oxoadipate enol-lactonase / 4-carboxymuconolactone decarboxylase: F0345_24885.
  Phenol => 4-Hydroxybenzoate. 4-Hydroxybenzoate <=> Phenol + CO2 (R01238, EC 4.1.1.61). Catalysed by flavin prenyltransferase: F0345_11490.
  Adipate semialdehyde => Adipate. Adipate semialdehyde + NADP+ + H2O <=> Adipate + NADPH + H+ (R05099, EC 1.2.1.4). Catalysed by NADP-dependent aldehyde dehydrogenase: F0345_05355.
  3,4-Dihydroxy-9,10-secoandrosta-1,3,5(10)-triene-9,17-dione => 3-Hydroxy-5,9,17-trioxo-4,5:9,10-disecoandrosta-1(10),2-dien-4-oate. 3,4-Dihydroxy-9,10-secoandrosta-1,3,5(10)-triene-9,17-dione + Oxygen <=> 3-Hydroxy-5,9,17-trioxo-4,5:9,10-disecoandrosta-1(10),2-dien-4-oate (R04597, EC 1.13.11.25). Catalysed by 3,4-dihydroxy-9,10-secoandrosta-1,3,5(10)-triene-9,17-dione 4,5-dioxygenase: F0345_00805.
  3-(3-Hydroxyphenyl)propanoic acid => 3-(2,3-Dihydroxyphenyl)propanoate. 3-(3-Hydroxyphenyl)propanoic acid + Oxygen + NADH + H+ <=> 3-(2,3-Dihydroxyphenyl)propanoate + H2O + NAD+ (R06786, EC 1.14.13.127). Catalysed by 3-(3-hydroxy-phenyl)propionate hydroxylase: F0345_22540.
  Phenylpropanoate => cis-3-(Carboxy-ethyl)-3,5-cyclo-hexadiene-1,2-diol. Phenylpropanoate + Oxygen + NADH + H+ <=> cis-3-(Carboxy-ethyl)-3,5-cyclo-hexadiene-1,2-diol + NAD+ (R06782, EC 1.14.12.19). Catalysed by 3-phenylpropionate/trans-cinnamate dioxygenase ferredoxin reductase component: F0345_06235, F0345_07650; 3-phenylpropionate/trans-cinnamate dioxygenase ferredoxin component: F0345_05420.
  1-Hydroxymethylnaphthalene => 1-Naphthaldehyde. 1-Hydroxymethylnaphthalene + NAD+ <=> 1-Naphthaldehyde + NADH + H+ (R06917, EC 1.1.1.1). Catalysed by S-(hydroxymethyl)glutathione dehydrogenase / alcohol dehydrogenase: F0345_04625; alcohol dehydrogenase, propanol-preferring: F0345_01975, F0345_02435, F0345_13595.
  (2-Naphthyl)methanol => 2-Naphthaldehyde. (2-Naphthyl)methanol + NAD+ <=> 2-Naphthaldehyde + NADH + H+ (R06927, EC 1.1.1.1). Catalysed by S-(hydroxymethyl)glutathione dehydrogenase / alcohol dehydrogenase: F0345_04625; alcohol dehydrogenase, propanol-preferring: F0345_01975, F0345_02435, F0345_13595.

The pathway described above: Degradation of aromatic compounds - Streptomyces rutgersensis
KEGG pathway srug01220
Class: Pathway map

Microorganisms are known to be capable of degrading diverse chemical substances including man-made chemicals in the environment that are mostly aromatic compounds. This diagram illustrates combination patterns of reaction modules for biodegradation of aromatic compounds, consisting of three main types of ring dihydroxylation modules, followed by meta- or ortho-cleavage modules, together with an optional preprocessing module for converting methyl group to carboxyl group on the aromatic ring.
